One subsystem of blankName (saracardoso/Metabolic_Models), a genome-scale metabolic model of Homo sapiens: 49 reactions and 16 genes.

1. MAR08275, EC 2.4.1.206
   LacCer pool + UDP-N-acetylglucosamine -> H+ + lc3Cer + UDP  (Golgi apparatus)
   Genes: B3GNT5

2. MAR08276, EC 2.4.1.-
   lc3Cer + UDP-galactose -> H+ + lc4Cer + UDP  (Golgi apparatus)
   Genes: B3GALT5

3. MAR08262, EC 2.4.1.69
   GDP-L-fucose + lc4Cer -> GDP + H+ + type I H glycolipid  (Golgi apparatus)
   Genes: FUT1 or FUT2

4. MAR08263
   type I H glycolipid + UDP-N-acetyl-D-galactosamine -> H+ + type I A glycolipid + UDP  (Golgi apparatus)
   Genes: ABO

5. MAR08264, EC 2.4.1.65
   GDP-L-fucose + type I A glycolipid -> fucacgalfucgalacglcgalgluside heparan sulfate + GDP + H+  (Golgi apparatus)
   Genes: FUT5 or FUT6 or FUT3

6. MAR08267, EC 2.4.1.40
   type I H glycolipid + UDP-galactose -> H+ + type I B glycolipid + UDP  (Golgi apparatus)
   Genes: ABO

7. MAR08268, EC 2.4.1.65
   GDP-L-fucose + type I B glycolipid -> fucgalfucgalacglcgalgluside heparan sulfate + GDP + H+  (Golgi apparatus)
   Genes: FUT5 or FUT6 or FUT3

8. MAR08271, EC 2.4.1.65
   GDP-L-fucose + type I H glycolipid -> GDP + glycolipid + H+  (Golgi apparatus)
   Genes: FUT5 or FUT6 or FUT3 Closed in the default model.

9. Fucosyltransferase 3 (Galactoside 3 (4)-L-Fucosyltransferase, Lewis Blood Group Included) 1, EC 2.4.1.65
   GDP-L-fucose + type I H glycolipid -> GDP + H+ + Leb Glycolipid  (Golgi apparatus)
   Genes: FUT3
   Evidence: PMID 12424536, 12493760, 1977660 Closed in the default model.

10. MAR08318, EC 2.4.99.6
   CMP-N-acetylneuraminate + lc4Cer -> acngalacglcgalgluside heparan sulfate + CMP + H+  (Golgi apparatus)
   Genes: ST3GAL4 or ST3GAL3 Closed in the default model.

11. MAR08319
   acngalacglcgalgluside heparan sulfate + GDP-L-fucose -> GDP + H+ + IV3Neu5Ac,III4Fuc-Lc4Cer  (Golgi apparatus)
   Genes: FUT3 Closed in the default model.

12. MAR08277, EC 2.4.1.-
   lc3Cer + UDP-galactose -> H+ + lactoneotetraosylceramide + UDP  (Golgi apparatus)
   Genes: B3GNT3

13. MAR08278, EC 2.4.1.-
   lactoneotetraosylceramide + UDP-N-acetylglucosamine -> H+ + nLc5Cer + UDP  (Golgi apparatus)
   Genes: B3GNT2

14. MAR08279, EC 2.4.1.-
   nLc5Cer [Golgi apparatus] + UDP-galactose [Golgi apparatus] -> H+ [Golgi apparatus] + nLc6Cer [cytosol] + UDP [Golgi apparatus]
   Genes: B3GNT3

15. UDP-GlcNac:Betagal Beta-1, 3-N-Acetylglucosaminyltransferase 3, Golgi Apparatus
   nLc5Cer + UDP-galactose -> H+ + nLc6Cer + UDP  (Golgi apparatus)
   Genes: B3GNT3
   Evidence: PMID 10072769

16. MAR08291, EC 2.4.1.69
   GDP-L-fucose + nLc6Cer -> GDP + H+ + VI2Fuc-nLc6  (Golgi apparatus)
   Genes: FUT1 or FUT2

17. MAR08292, EC 2.4.1.40
   UDP-N-acetyl-D-galactosamine + VI2Fuc-nLc6 -> acgalfucgalacglcgal14acglcgalgluside heparan sulfate + H+ + UDP  (Golgi apparatus)
   Genes: ABO

18. MAR08293, EC 2.4.1.-
   acgalfucgalacglcgal14acglcgalgluside heparan sulfate + UDP-galactose -> galacgalfucgalacglcgal14acglcgalgluside heparan sulfate + H+ + UDP  (Golgi apparatus)
   Genes: B3GNT3

19. MAR08294, EC 2.4.1.69
   galacgalfucgalacglcgal14acglcgalgluside heparan sulfate + GDP-L-fucose -> fucgalacgalfucgalacglcgal14acglcgalgluside heparan sulfate + GDP + H+  (Golgi apparatus)
   Genes: FUT1 or FUT2

20. MAR08295, EC 2.4.1.40
   fucgalacgalfucgalacglcgal14acglcgalgluside heparan sulfate + UDP-N-acetyl-D-galactosamine -> H+ + type IIIAb + UDP  (Golgi apparatus)
   Genes: ABO

21. MAR08298, EC 2.4.1.40
   UDP-galactose + VI2Fuc-nLc6 -> galfucgalacglcgal14acglcgalgluside heparan sulfate + H+ + UDP  (Golgi apparatus)
   Genes: ABO

22. MAR08330, EC 2.4.1.-
   GDP-L-fucose + VI2Fuc-nLc6 -> fucfucgalacglcgal14acglcgalgluside heparan sulfate + GDP + H+  (Golgi apparatus)
   Genes: FUT9 Closed in the default model.

23. MAR08331, EC 2.4.1.-
   fucfucgalacglcgal14acglcgalgluside heparan sulfate + GDP-L-fucose -> fucfucfucgalacglcgal14acglcgalgluside heparan sulfate + GDP + H+  (Golgi apparatus)
   Genes: FUT9 Closed in the default model.

24. MAR08305
   nLc6Cer + UDP-N-acetylglucosamine -> H+ + nLc7Cer + UDP  (Golgi apparatus)
   Genes: B3GNT2

25. MAR08306, EC 2.4.1.-
   nLc7Cer + UDP-galactose -> H+ + nLc8Cer + UDP  (Golgi apparatus)
   Genes: B3GNT3

26. MAR08307, EC 2.4.1.-
   GDP-L-fucose + nLc8Cer -> fucgalacglc13galacglcgal14acglcgalgluside heparan sulfate + GDP + H+  (Golgi apparatus)
   Genes: FUT9

27. MAR08308, EC 2.4.1.-
   fucgalacglc13galacglcgal14acglcgalgluside heparan sulfate + GDP-L-fucose -> fucfucgalacglc13galacglcgal14acglcgalgluside heparan sulfate + GDP + H+  (Golgi apparatus)
   Genes: FUT9

28. MAR08309, EC 2.4.1.-
   fucfucgalacglc13galacglcgal14acglcgalgluside heparan sulfate + GDP-L-fucose -> fucfucfucgalacglc13galacglcgal14acglcgalgluside heparan sulfate + GDP + H+  (Golgi apparatus)
   Genes: FUT9

29. MAR08316, EC 2.4.1.150
   nLc6Cer + UDP-N-acetylglucosamine -> G00077 + H+ + UDP  (Golgi apparatus)
   Genes: GCNT2

30. MAR08317, EC 2.4.1.-
   G00077 [Golgi apparatus] + UDP-galactose [Golgi apparatus] -> H+ [cytosol] + iso-nLc8Cer [cytosol] + UDP [Golgi apparatus]
   Genes: B3GNT3

31. UDP-GlcNac:Betagal Beta-1, 3-N-Acetylglucosaminyltransferase 3, Golgi Apparatus
   G00077 + UDP-galactose -> H+ + UDP + I-Antigen  (Golgi apparatus)
   Genes: B3GNT3
   Evidence: PMID 10072769

32. Galactoside 2-Alpha-L-Fucosyltransferase 1, EC 2.4.1.69
   2 GDP-L-fucose + I-Antigen -> fucfucgalacglcgalacglcgal14acglcgalgluside heparan sulfate + 2 GDP + 2 H+  (Golgi apparatus)
   Genes: FUT1
   Evidence: PMID 2118655

33. MAR08302, EC 2.4.1.40
   fucfucgalacglcgalacglcgal14acglcgalgluside heparan sulfate + 2 UDP-galactose -> galgalfucfucgalacglcgalacglcgal14acglcgalgluside heparan sulfate + 2 H+ + 2 UDP  (Golgi apparatus)
   Genes: ABO

34. MAR08332, EC 2.4.1.-
   GDP-L-fucose + nLc6Cer -> GDP + H+ + V3Fuc-nLc6Cer  (Golgi apparatus)
   Genes: FUT9 Closed in the default model.

35. MAR08333, EC 2.4.1.-
   GDP-L-fucose + V3Fuc-nLc6Cer -> fucfuc132galacglcgal14acglcgalgluside heparan sulfate + GDP + H+  (Golgi apparatus)
   Genes: FUT9 Closed in the default model.

36. MAR08334, EC 2.4.1.-
   GDP-L-fucose + nLc6Cer -> GDP + H+ + III3Fuc-nLc6Cer  (Golgi apparatus)
   Genes: FUT9 Closed in the default model.

37. MAR08337, EC 2.4.99.10
   CMP-N-acetylneuraminate + nLc6Cer -> CMP + H+ + VI3NeuAc-nLc6Cer  (Golgi apparatus)
   Genes: ST3GAL6 Closed in the default model.

38. MAR08280, EC 2.4.1.69
   GDP-L-fucose + lactoneotetraosylceramide -> GDP + H+ + type II H glycolipid  (Golgi apparatus)
   Genes: FUT1 or FUT2

39. MAR08281, EC 2.4.1.40
   type II H glycolipid + UDP-galactose -> galfuc12gal14acglcgalgluside heparan sulfate + H+ + UDP  (Golgi apparatus)
   Genes: ABO

40. MAR08284, EC 2.4.1.40
   type II H glycolipid + UDP-N-acetyl-D-galactosamine -> acgalfuc12gal14acglcgalgluside heparan sulfate + H+ + UDP  (Golgi apparatus)
   Genes: ABO

41. MAR08285, EC 2.4.1.-
   acgalfuc12gal14acglcgalgluside heparan sulfate + UDP-galactose -> galacgalfuc12gal14acglcgalgluside heparan sulfate + H+ + UDP  (Golgi apparatus)
   Genes: B3GNT3

42. MAR08286, EC 2.4.1.69
   galacgalfuc12gal14acglcgalgluside heparan sulfate + GDP-L-fucose -> GDP + H+ + type III H glycolipid  (Golgi apparatus)
   Genes: FUT1 or FUT2

43. MAR08288, EC 2.4.1.40
   type III H glycolipid + UDP-N-acetyl-D-galactosamine -> H+ + type III A glycolipid + UDP  (Golgi apparatus)
   Genes: ABO

44. MAR08287, EC 2.4.1.-
   GDP-L-fucose + type II H glycolipid -> GDP + glycolipid + H+  (Golgi apparatus)
   Genes: FUT9 Closed in the default model.

45. Alpha- (1, 3)-Fucosyltransferase, EC 2.4.1.152
   GDP-L-fucose + type II H glycolipid -> GDP + H+ + Ley Glycolipid  (Golgi apparatus)
   Genes: FUT9
   Evidence: PMID 10386598 Closed in the default model.

46. MAR08322, EC 2.4.1.-
   GDP-L-fucose + lactoneotetraosylceramide -> GDP + H+ + lacto-N-fucopentaosyl-III-ceramide  (Golgi apparatus)
   Genes: FUT9 Closed in the default model.

47. MAR08325, EC 2.4.99.10
   CMP-N-acetylneuraminate + lactoneotetraosylceramide -> CMP + H+ + sialyl-3-paragloboside  (Golgi apparatus)
   Genes: ST3GAL6 Closed in the default model.

48. MAR08326, EC 2.4.1.-
   GDP-L-fucose + sialyl-3-paragloboside -> GDP + H+ + IV3NeuAc,III3Fuc-nLc4Cer  (Golgi apparatus)
   Genes: FUT9 Closed in the default model.

49. MAR08327, EC 2.4.99.-
   CMP-N-acetylneuraminate + sialyl-3-paragloboside -> 3,8-LD1 + CMP + H+  (Golgi apparatus)
   Genes: ST8SIA5 Closed in the default model.

Subsystem: Blood group biosynthesis